# Phosphatidylethanolamine Biosynthesis PE(18:0/18:3(9Z,12Z,15Z)) (SMP0071425, PW072441)

Organism: Mus musculus
Category: Metabolite Pathway / Metabolic
Propagated by homology from PW016082

## Summary
Phosphatidylethanolamines (PE) are a class of phospholipids that incorporate a phosphoric acid headgroup into a diacylglycerol backbone. They are the second most abundant phospholipid in eukaryotic cell membranes, and contrary to phosphatidylcholine, it is concentrated with phosphatidylserine in the cell membrane's inner leaflet. In the visualization, all enzymes that are dark green in colour are membrane-localized. The first pathway synthesizes phosphatidylethanolamine from ethanolamine via the Kennedy pathway. First, the cytosol-localized enzyme choline/ethanolamine kinase catalyzes the conversion of choline into phosphocholine. Second, choline-phosphate cytidylyltransferase, localized to the endoplasmic reticulum membrane, catalyzes the conversion of phosphocholine to CDP-choline. Last, choline/ethanolaminephosphotransferase catalyzes phosphatidylcholine biosynthesis from CDP-choline. It requires either magnesium or manganese ions as cofactors. Phosphatidylethanolamine is also synthesized from phosphatidylserine at the mitochondrial inner membrane by phosphatidylserine decarboxylase. Phosphatidylserine, itself, is synthesized using a base-exchange reaction with phosphatidylcholine. This reaction is catalyzed by phosphatidylserine synthase which is located in the endoplasmic reticulum membrane.

## Reactions and transport
1. L-Serine + PC(18:0/18:3(9Z,12Z,15Z)) => PS(18:0/18:3(9Z,12Z,15Z)) + Choline; enzyme: Phosphatidylserine synthase 1 (Ptdss1); EC 2.7.8.-
2. Transport: PS(18:0/18:3(9Z,12Z,15Z)) [Endoplasmic Reticulum Membrane] => PS(18:0/18:3(9Z,12Z,15Z)) [Mitochondrial Inner Membrane]
3. PS(18:0/18:3(9Z,12Z,15Z)) => PE(18:0/18:3(9Z,12Z,15Z)) + Carbon dioxide; enzyme: Phosphatidylserine decarboxylase proenzyme, mitochondrial (Pisd)
4. Transport: PE(18:0/18:3(9Z,12Z,15Z)) [Endoplasmic Reticulum Membrane] => PE(18:0/18:3(9Z,12Z,15Z)) [Mitochondrial Inner Membrane]
5. Ethanolamine + Adenosine triphosphate => Adenosine diphosphate + Hydrogen Ion + O-Phosphoethanolamine; enzyme: Choline kinase alpha (Chka); EC 2.7.1.82
6. Cytidine triphosphate + O-Phosphoethanolamine => CDP-Ethanolamine + Pyrophosphate; enzyme: Ethanolamine-phosphate cytidylyltransferase (Pcyt2); EC 2.7.7.14
7. DG(18:0/18:3(9Z,12Z,15Z)/0:0) + CDP-Ethanolamine => Cytidine monophosphate + PE(18:0/18:3(9Z,12Z,15Z)); enzyme: Choline/ethanolaminephosphotransferase 1 (Cept1)

## Linked pathways
Phosphatidylcholine Biosynthesis via PC(18:0/18:3(9Z,12Z,15Z))

## Proteins
Phosphatidylserine synthase 1 (Ptdss1, Q99LH2); Ethanolamine-phosphate cytidylyltransferase (Pcyt2, Q922E4); Choline kinase alpha (Chka, O54804); Choline/ethanolaminephosphotransferase 1 (Cept1, Q8BGS7); Phosphatidylserine decarboxylase proenzyme, mitochondrial (Pisd, Q8BSF4)

## Metabolites
Adenosine diphosphate; Adenosine triphosphate; CDP-Ethanolamine; Carbon dioxide; Choline; Cytidine monophosphate; Cytidine triphosphate; DG(18:0/18:3(9Z,12Z,15Z)/0:0); Ethanolamine; Hydrogen Ion; L-Serine; O-Phosphoethanolamine; PC(18:0/18:3(9Z,12Z,15Z)); PE(18:0/18:3(9Z,12Z,15Z)); PS(18:0/18:3(9Z,12Z,15Z)); Pyrophosphate

## References
PMID 19468303, PMID 15489334, PMID 15161093, PMID 21183079, PMID 10432300, PMID 16141072, PMID 6862014